Path2Models BMID000000140881: Riboflavin metabolism
Organism: Ilyobacter polytropus (strain DSM 2926 / CuHBu1)
13 reactions and 18 genes.
The model assigns no subsystems; reactions are grouped by the KEGG pathway of their KEGG reaction, so a group may be only a fragment of its pathway. Arrows are two-way because the pipeline did not curate directions.

1. ATP:FMN adenylyltransferase, EC 2.7.7.2
   H(+) + ATP + flavin mononucleotide ⇌ diphosphate(3-) + FAD  (intracellular)
   Genes: Ilyop_0865 or MetaCyc_GJ9I_885_MONOMER
   KEGG R00161

2. GTP 7,8-8,9-dihydrolase (diphosphate-forming), EC 3.5.4.25
   3 H2O + GTP ⇌ 2 H(+) + diphosphate(3-) + formate + 2,5-diamino-4-hydroxy-6-(5-phosphonatoribosylamino)pyrimidine(3-)  (intracellular)
   Genes: Ilyop_2022 or MetaCyc_GJ9I_1326_MONOMER or MetaCyc_GJ9I_2096_MONOMER
   KEGG R00425

3. 2,5-Diamino-6-hydroxy-4-(5-phosphoribosylamino)-pyrimidine 2-aminohydrolase, EC 3.5.4.26
   H(+) + H2O + 2,5-diamino-4-hydroxy-6-(5-phosphonatoribosylamino)pyrimidine(3-) ⇌ NH4(+) + 5-amino-6-(5-phospho-D-ribosylamino)uracil  (intracellular)
   Genes: Ilyop_2020 or MetaCyc_GJ9I_2094_MONOMER
   KEGG R03459

4. 5-amino-6-(5-phosphoribitylamino)uracil:NADP+ 1'-oxidoreductase, EC 1.1.1.193
   H(+) + 5-amino-6-(5-phospho-D-ribosylamino)uracil + NADPH ⇌ 5-amino-6-(5-phospho-D-ribitylamino)uracil + NADP(+)  (intracellular)
   Genes: Ilyop_2020 or MetaCyc_GJ9I_2094_MONOMER
   KEGG R03458

5. R07280, EC 3.1.3.-
   5-amino-6-(D-ribitylamino)uracil + phosphate ⇌ 5-amino-6-(5-phospho-D-ribitylamino)uracil + H2O  (intracellular)
   KEGG R07280

6. FMNH2:NADP+ oxidoreductase, EC 1.5.1.-, 1.5.1.29, 1.5.1.38, 1.5.1.39
   2 H(+) + flavin mononucleotide + NADPH ⇌ FMNH2 + NADP(+)  (intracellular)
   Genes: MetaCyc_GJ9I_2561_MONOMER or MetaCyc_GJ9I_100_MONOMER or MetaCyc_GJ9I_977_MONOMER or MetaCyc_GJ9I_1221_MONOMER
   KEGG R05706

7. FMNH2:NAD+ oxidoreductase, EC 1.5.1.-, 1.5.1.29, 1.5.1.39, 1.5.1.41, 1.5.1.42
   2 H(+) + NADH(2-) + flavin mononucleotide ⇌ FMNH2 + NAD(+)  (intracellular)
   Genes: MetaCyc_GJ9I_3023_MONOMER or MetaCyc_GJ9I_2570_MONOMER or MetaCyc_GJ9I_1671_MONOMER
   KEGG R05705

8. D-ribulose 5-phosphate formate-lyase (L-3,4-dihydroxybutan-2-one 4-phosphate-forming), EC 4.1.99.12
   H(+) + 1-deoxy-L-glycero-tetrulose 4-phosphate + formate ⇌ D-ribulose 5-phosphate(2-)  (intracellular)
   Genes: Ilyop_2022 or MetaCyc_GJ9I_2096_MONOMER
   KEGG R07281

9. ATP:riboflavin 5'-phosphotransferase, EC 2.7.1.26
   H(+) + flavin mononucleotide + ADP ⇌ riboflavin + ATP  (intracellular)
   Genes: Ilyop_0865 or MetaCyc_GJ9I_885_MONOMER
   KEGG R00549

10. 6,7-Dimethyl-8-(1-D-ribityl)lumazine:6,7-dimethyl-8-(1-D-ribityl)lumazine 2,3-butanediyltransferase, EC 2.5.1.9
   H(+) + riboflavin + 5-amino-6-(D-ribitylamino)uracil ⇌ H(+) + 2 6,7-dimethyl-8-(1-D-ribityl)lumazine  (intracellular)
   Genes: Ilyop_2021 or MetaCyc_GJ9I_2093_MONOMER or MetaCyc_GJ9I_2095_MONOMER
   KEGG R00066

11. 5-amino-6-(D-ribitylamino)uracil butanedionetransferase, EC 2.5.1.78, 2.5.1.9
   H(+) + 6,7-dimethyl-8-(1-D-ribityl)lumazine + 2 H2O + phosphate ⇌ H(+) + 1-deoxy-L-glycero-tetrulose 4-phosphate + 5-amino-6-(D-ribitylamino)uracil  (intracellular)
   Genes: Ilyop_2019 or MetaCyc_GJ9I_2093_MONOMER
   KEGG R04457

12. CTP:riboflavin 5'-phosphotransferase, EC 2.7.1.161
   H(+) + CDP + flavin mononucleotide ⇌ riboflavin + CTP(3-)  (intracellular)
   Genes: Ilyop_0865
   KEGG R08574

13. GTP 8,9-hydrolase (phosphate-forming), EC 3.5.4.29
   3 H2O + GTP ⇌ 2 H(+) + 2-amino-5-formylamino-6-(1-D-ribosylamino)pyrimidin-4(3H)-one 5'-phosphate + 2 phosphate  (intracellular)
   Genes: MetaCyc_GJ9I_1326_MONOMER
   KEGG R07306